# Lipoic Acid Metabolism (SMP0383971)

Organism: Escherichia coli 536
Category: Metabolite Pathway / Metabolic
Propagated by homology from SMP0000793

## Description
Lipoic acid metabolism starts with caprylic acid being introduced into the cytoplasm, however, no transporter has been identified yet. i) Once caprylic acid is in the cytoplasm, it can react with a holo-acp through an ATP-driven 2-acylglycerophosphoethanolamine acyltransferase/acyl-ACP synthetase resulting in pyrophosphate, AMP, and octanoyl-[acp]. The latter compound can also be obtained from palmitate biosynthesis. ii) Octanoyl-acp then interacts with a lipoyl-carrier protein L-lysine through an octanoyltransferase resulting in a hydrogen ion, a holo-acyl-acp, and an N6-(octanoyl)lysine. iii) N6-(octanoyl)lysine reacts with an S-adenosylmethionine, a sulfurated[sulfur carrier], and a reduced ferredoxin through a lipoate-protein ligase A, resulting in a 5-deoxyadenosine, an L-methionine, an unsulfurated [sulfur carrier], oxidized ferredoxin, and protein N6-(octanoyl)lysine. Caprylic acid can also interact with ATP and a lipoyl-carrier protein-L-lysine through a lipoate-protein ligase A resulting in an AMP, pyrophosphate, hydrogen ion, and protein N6-(octanoyl)lysine. The latter compound reacts with an S-adenosylmethionine, a sulfurated[sulfur carrier] and a reduced ferredoxin through a lipoate-protein ligase A, resulting in a 5-deoxyadenosine, an L-methionine, an unsulfurated [sulfur carrier], oxidized ferredoxin, and a protein N6-(octanoyl)lysine. R-Lipoic acid can be absorbed from the environment, as seen in studies by Morris TW. In this pathway, the lipoyl-protein ligase LplA utilizes pre-existing lipoate that has been imported from outside the cell, and thus catalyzes a salvage pathway. Lipoic acid interacts with ATP and hydrogen ion through a lipoyl-protein ligase A, resulting in a pyrophosphate and a lipoyl-AMP (lipoyl-adenylate). This compound then interacts with a lipoyl-carrier protein-L-lysine through a lipoate-protein ligase A resulting in an AMP, a hydrogen ion, and a protein N6-(lipoyl) lysine. It has been suggested that the conversion of octanoylated-domains into lipoylated ones described in this pathway may be a type of a repair pathway, activated only if the other lipoate biosynthetic pathways are malfunctioning.

## References
PMID 8002607, PMID 8206909, PMID 7610040, PMID 8300626, PMID 9278503, PMID 16738553, PMID 8444795, PMID 8905232